SRR9275024.asm1 (Gibbons-Lab/2021_microbiome_course_data): ATP-driven transport
Organism: an organism or community that the file does not name
12 reactions and 15 genes.
The model file names no subsystems; reactions are grouped by the subsystem or pathway that their identifiers have in BiGG, VMH, KEGG or MetaCyc, so a group may be only a fragment of its pathway.

reaction | equation | compartment | EC | gene rule | PMID
ARGabc: L-arginine transport via ABC system | L-Arginine [extracellular space] + ATP [cytosol] + H2O [cytosol] => ADP [cytosol] + L-Arginine [cytosol] + H+ [cytosol] + Phosphate [cytosol] | several | 3.6.3.21 | k141_2_41 or k141_3_8 or k141_53_110 or k141_53_56 or (k141_3_9 and k141_53_110) or (k141_3_9 and k141_53_109 and k141_53_110) | -
ASNabc: L-asparagine transport via ABC system | L-Asparagine [extracellular space] + ATP [cytosol] + H2O [cytosol] => ADP [cytosol] + L-Asparagine [cytosol] + H+ [cytosol] + Phosphate [cytosol] | several | - | k141_2_41 or k141_3_8 or k141_53_110 or k141_53_56 | -
GLYabc: Glycine transport via ABC system | ATP [cytosol] + Glycine [extracellular space] + H2O [cytosol] => ADP [cytosol] + Glycine [cytosol] + H+ [cytosol] + Phosphate [cytosol] | several | - | k141_2_41 or k141_3_8 or k141_53_110 or k141_53_56 | -
LYSabc: L-lysine transport via ABC system | ATP [cytosol] + H2O [cytosol] + L-Lysine [extracellular space] => ADP [cytosol] + H+ [cytosol] + L-Lysine [cytosol] + Phosphate [cytosol] | several | 3.6.3.21 | k141_2_41 or k141_3_8 or k141_53_110 or k141_53_53 or k141_53_56 | -
NAabc | ATP [cytosol] + H2O [cytosol] + Sodium [extracellular space] => ADP [cytosol] + H+ [cytosol] + Sodium [cytosol] + Phosphate [cytosol] | several | - | k141_25_209 or k141_56_27 | -
NO3abc | ATP [cytosol] + H2O [cytosol] + Nitrate [extracellular space] => ADP [cytosol] + H+ [cytosol] + Nitrate [cytosol] + Phosphate [cytosol] | several | - | k141_53_29 | -
PHEabc | ATP [cytosol] + H2O [cytosol] + L-Phenylalanine [extracellular space] => ADP [cytosol] + H+ [cytosol] + L-Phenylalanine [cytosol] + Phosphate [cytosol] | several | - | k141_2_41 or k141_3_8 or k141_53_110 or k141_53_56 | -
RAFFabc: Raffinose transport via ABC system (import) | ATP [cytosol] + H2O [cytosol] + Raffinose [extracellular space] => ADP [cytosol] + H+ [cytosol] + Phosphate [cytosol] + Raffinose [cytosol] | several | - | k141_69_9 | -
SERabc: L-serine transport via ABC system | ATP [cytosol] + H2O [cytosol] + L-Serine [extracellular space] => ADP [cytosol] + H+ [cytosol] + Phosphate [cytosol] + L-Serine [cytosol] | several | - | k141_2_41 or k141_3_8 or k141_53_110 or k141_53_56 | -
THRabc: L-threonine transport via ABC system | ATP [cytosol] + H2O [cytosol] + L-Threonine [extracellular space] => ADP [cytosol] + H+ [cytosol] + Phosphate [cytosol] + L-Threonine [cytosol] | several | - | k141_2_41 or k141_3_8 or k141_53_110 or k141_53_56 or (k141_14_77 and k141_14_78 and k141_14_79 and k141_14_80) | -
TRPabc | ATP [cytosol] + H2O [cytosol] + L-Tryptophan [extracellular space] => ADP [cytosol] + H+ [cytosol] + Phosphate [cytosol] + L-Tryptophan [cytosol] | several | - | k141_2_41 or k141_3_8 or k141_53_110 or k141_53_56 | -
TYRabc | ATP [cytosol] + H2O [cytosol] + L-Tyrosine [extracellular space] => ADP [cytosol] + H+ [cytosol] + Phosphate [cytosol] + L-Tyrosine [cytosol] | several | - | k141_2_41 or k141_3_8 or k141_53_110 or k141_53_56 | -

Genes: k141_2_41, k141_3_8, k141_53_110, k141_53_56, k141_3_9, k141_53_109, k141_53_53, k141_25_209, k141_56_27, k141_53_29, k141_69_9, k141_14_77, k141_14_78, k141_14_79, k141_14_80